One carbon pool by folate in Saccharomyces cerevisiae
Subsystem of Lahtvee2016 - Automatically generated model for S. cerevisiae - temp36_3 (BioModels MODEL1511100027), a genome-scale metabolic model of Saccharomyces cerevisiae. It holds 4 reactions.

1. Methylenetetrahydrofolate dehydrogenase, EC 1.5.1.5
   5,10-methylenetetrahydrofolate + NADP(+) ⇌ 5,10-methenyltetrahydrofolate + NADPH  (cytosol)

2. Methenyltetrahydrofolate cyclohydrolase, EC 3.5.4.9
   5,10-methenyltetrahydrofolate + H2O ⇌ 10-formyltetrahydrofolate  (cytosol)

3. Formyltetrahydrofolate synthetase, EC 6.3.4.3
   ATP + tetrahydrofolate + formate → ADP + 10-formyltetrahydrofolate + phosphate  (cytosol)

4. Methylenetetrahydrofolate dehydrogenase [NAD+], EC 1.5.1.15
   5,10-methylenetetrahydrofolate + NAD(+) → 5,10-methenyltetrahydrofolate + NADH  (cytosol)